tetrapyrrole biosynthesis II (from glycine) in an organism or community that the file does not name
Subsystem of bin1 (pavan-kumar-s/community_modelling), a genome-scale metabolic model of an organism or community that the file does not name. It holds 3 reactions and 5 genes.

1. 5-aminolevulinate hydro-lyase (adding 5-aminolevulinate and cyclizing; porphobilinogen-forming) (rxn00029_c0), EC 4.2.1.24
   2 5-Aminolevulinate → 2 H2O + H+ + Porphobilinogen  (cytosol)
   Genes: NODE_3_101906_101022
   KEGG R00036; MetaNetX MNXR103095

2. porphobilinogen:(4-[2-carboxyethyl]-3-[carboxymethyl]pyrrol-2-yl)methyltransferase (hydrolysing) (rxn00060_c0), EC 2.5.1.61, 4.3.1.8
   H2O + 4 Porphobilinogen → 4 NH3 + Hydroxymethylbilane  (cytosol)
   Genes: NODE_32_44527_43589 or NODE_43_43293_44228
   KEGG R00084; MetaNetX MNXR100658

3. Hydroxymethylbilane hydro-lyase(cyclizing) (rxn02264_c0), EC 4.2.1.75
   Hydroxymethylbilane ⇌ H2O + UroporphyrinogenIII  (cytosol)
   Genes: NODE_32_43589_42894 or NODE_43_44231_44926
   KEGG R03165; MetaNetX MNXR105139

Genes: NODE_3_101906_101022, NODE_32_44527_43589, NODE_43_43293_44228, NODE_32_43589_42894, NODE_43_44231_44926